Transport, extracellular in Cutibacterium acnes HL038PA1 (part 2 of 3)
Subsystem of AGORA2 Cutibacterium acnes HL038PA1, a genome-scale metabolic model of Cutibacterium acnes HL038PA1, version 2.01. It holds 464 reactions and 124 genes.

155. L-cysteine reversible transport via proton symport (CYSt2r)
   L-cysteine [extracellular space] + H+ [extracellular space] <=> L-cysteine [cytosol] + H+ [cytosol]

156. transport of D-Glucuronate Deaminated Amiodarone Glucuronide (M14) (DAA_GLCt)
   Deaminated Amiodarone Glucuronide (M14) [extracellular space] => Deaminated Amiodarone Glucuronide (M14) [cytosol]
   Genes: 765085.3.823_58.peg

157. beta-glucuronidase reaction product export Deaminated Amiodarone (M5) (DAAte)
   Deaminated Amiodarone (M5) [cytosol] => Deaminated Amiodarone (M5) [extracellular space]

158. D-Alanine Transport via Proton Symport (DALAt2r)
   D-alanine [extracellular space] + H+ [extracellular space] <=> D-alanine [cytosol] + H+ [cytosol]
   Genes: (HMPREF9583_RS06140 or HMPREF9583_RS07575 or HMPREF9583_RS07570 or HMPREF9583_RS01065) or HMPREF9583_RS06785 or (unknown gene and (HMPREF9583_RS07575 or HMPREF9583_RS06140 or HMPREF9583_RS07570 or HMPREF9583_RS01065))

159. transport of D-Glucuronate Diclofenac Acyl Glucuronide (DCF_GLCt)
   Diclofenac Acyl Glucuronide [extracellular space] => Diclofenac Acyl Glucuronide [cytosol]
   Genes: 765085.3.823_58.peg

160. beta-glucuronidase reaction product export Diclofenac (DCFte)
   Diclofenac [cytosol] => Diclofenac [extracellular space]

161. transport of D-Glucuronate Di-N-Desethylamiodarone Glucuronide Conjugate (DDEA_Glc) (DDEA_GLCt)
   Di-N-Desethylamiodarone Glucuronide Conjugate (DDEA_Glc) [extracellular space] => Di-N-Desethylamiodarone Glucuronide Conjugate (DDEA_Glc) [cytosol]
   Genes: 765085.3.823_58.peg

162. beta-glucuronidase reaction product export Di-N-Desethylamiodarone (DDEA) (DDEAte)
   Di-N-Desethylamiodarone (DDEA) [cytosol] => Di-N-Desethylamiodarone (DDEA) [extracellular space]

163. transport of D-Glucuronate Desmethylastemozole Glucuronide (DES_ASTZL_GLCt)
   Desmethylastemozole Glucuronide [extracellular space] => Desmethylastemozole Glucuronide [cytosol]
   Genes: 765085.3.823_58.peg

164. beta-glucuronidase reaction product export Desmethylastemizole (DES_ASTZLte)
   Desmethylastemizole [cytosol] => Desmethylastemizole [extracellular space]

165. Gemcitabine (2,2-difluorodeoxycytidine) Purine nucleoside ABC transporter (DFDCYTDabc)
   ATP [cytosol] + Gemcitabine [extracellular space] + H2O [cytosol] => ADP [cytosol] + Gemcitabine [cytosol] + H+ [cytosol] + phosphate [cytosol]

166. 2,2-Difluorodeoxyuridine export (DFDURIte)
   2,2-Difluorodeoxyuridine [cytosol] => 2,2-Difluorodeoxyuridine [extracellular space]

167. transport of D-Glucuronate Digoxin 16-Glucuronide (DIGOXIN_GLCt)
   Digoxin 16-Glucuronide [extracellular space] => Digoxin 16-Glucuronide [cytosol]
   Genes: 765085.3.823_58.peg

168. beta-glucuronidase reaction product export Digoxin (DIGOXINte)
   Digoxin [cytosol] => Digoxin [extracellular space]

169. transport of D-Glucuronate Deleobuvir Glucuronide (DLB_GLCt)
   Deleobuvir Glucuronide [extracellular space] => Deleobuvir Glucuronide [cytosol]
   Genes: 765085.3.823_58.peg

170. beta-glucuronidase reaction product export Deleobuvir (DLBte)
   Deleobuvir [cytosol] => Deleobuvir [extracellular space]

171. beta-glucuronidase reaction product export 5-O-Desmethyl Donepezil (DNPZ_5DESte)
   5-O-Desmethyl Donepezil [cytosol] => 5-O-Desmethyl Donepezil [extracellular space]

172. beta-glucuronidase reaction product export 6-O-Desmethyldonepezil (DNPZ_6DESte)
   6-O-Desmethyldonepezil [cytosol] => 6-O-Desmethyldonepezil [extracellular space]

173. transport of D-Glucuronate Donepezil Metabolite M11 (DNPZ_M11t)
   Donepezil Metabolite M11 [extracellular space] => Donepezil Metabolite M11 [cytosol]
   Genes: 765085.3.823_58.peg

174. transport of D-Glucuronate Donepezil Metabolite M12 (DNPZ_M12t)
   Donepezil Metabolite M12 [extracellular space] => Donepezil Metabolite M12 [cytosol]
   Genes: 765085.3.823_58.peg

175. transport of D-Glucuronate Donepezil Metabolite M13 (DNPZ_M13t)
   Donepezil Metabolite M13 [extracellular space] => Donepezil Metabolite M13 [cytosol]
   Genes: 765085.3.823_58.peg

176. transport of D-Glucuronate Donepezil Metabolite M14 (DNPZ_M14t)
   Donepezil Metabolite M14 [extracellular space] => Donepezil Metabolite M14 [cytosol]
   Genes: 765085.3.823_58.peg

177. beta-glucuronidase reaction product export Donepezil Metabolite M9 (DNPZ_M9te)
   Donepezil Metabolite M9 [cytosol] => Donepezil Metabolite M9 [extracellular space]

178. transport of D-Glucuronate Etravarine Dihydroxylated Glucuronide (DOH_ETR_GLCt)
   Etravarine Dihydroxylated Glucuronide [extracellular space] => Etravarine Dihydroxylated Glucuronide [cytosol]
   Genes: 765085.3.823_58.peg

179. beta-glucuronidase reaction product export Etravarine Dihydroxylated (M4  M5  M6) (DOH_ETRte)
   Etravarine Dihydroxylated (M4, M5, M6) [cytosol] => Etravarine Dihydroxylated (M4, M5, M6) [extracellular space]

180. transport of D-Glucuronate Dihydroxyvoriconazole Glucuronide (DOH_VCZ_GLCt)
   Dihydroxyvoriconazole Glucuronide [extracellular space] => Dihydroxyvoriconazole Glucuronide [cytosol]
   Genes: 765085.3.823_58.peg

181. beta-glucuronidase reaction product export Dihydroxyvoriconazole (DOH_VCZte)
   Dihydroxyvoriconazole [cytosol] => Dihydroxyvoriconazole [extracellular space]

182. Deoxyribose transport via ABC system (DRIBabc)
   ATP [cytosol] + 2-deoxy-D-ribose [extracellular space] + H2O [cytosol] => ADP [cytosol] + 2-deoxy-D-ribose [cytosol] + H+ [cytosol] + phosphate [cytosol]
   Genes: HMPREF9583_RS07990 and HMPREF9583_RS07975 and HMPREF9583_RS07980 and HMPREF9583_RS07970

183. d_Serine transport via proton symport (DSERt2r)
   H+ [extracellular space] + D-serine [extracellular space] <=> H+ [cytosol] + D-serine [cytosol]
   Genes: HMPREF9583_RS07575 or HMPREF9583_RS06140 or HMPREF9583_RS01065 or HMPREF9583_RS07570

184. transport of D-Glucuronate Dextrorphan O-Glucuronide (DXO_GLCt)
   Dextrorphan O-Glucuronide [extracellular space] => Dextrorphan O-Glucuronide [cytosol]
   Genes: 765085.3.823_58.peg

185. beta-glucuronidase reaction product export Dextrorphan (DXOte)
   Dextrorphan [cytosol] => Dextrorphan [extracellular space]

186. D-Lactate Transport via Proton Symport (D_LACt2)
   H+ [extracellular space] + D-lactate [extracellular space] <=> H+ [cytosol] + D-lactate [cytosol]

187. transport of D-Glucuronate Efavirenz Glucuronide (EFV_GLCt)
   Efavirenz Glucuronide [extracellular space] => Efavirenz Glucuronide [cytosol]
   Genes: 765085.3.823_58.peg

188. beta-glucuronidase reaction product export Efavirenz (EFVte)
   Efavirenz [cytosol] => Efavirenz [extracellular space]

189. transport of D-Glucuronate Eltrombopag Glucuronide (M2) (ELTR_GLCt)
   Eltrombopag Glucuronide (M2) [extracellular space] => Eltrombopag Glucuronide (M2) [cytosol]
   Genes: 765085.3.823_58.peg

190. transport of D-Glucuronate Eltrombopag M3 (Glucuronide Conjugate) (ELTR_M3t)
   Eltrombopag M3 (Glucuronide Conjugate) [extracellular space] => Eltrombopag M3 (Glucuronide Conjugate) [cytosol]
   Genes: 765085.3.823_58.peg

191. transport of D-Glucuronate Eltrombopag M4 (Glucuronide Conjugate) (ELTR_M4t)
   Eltrombopag M4 (Glucuronide Conjugate) [extracellular space] => Eltrombopag M4 (Glucuronide Conjugate) [cytosol]
   Genes: 765085.3.823_58.peg

192. beta-glucuronidase reaction product export Eltrombopag (ELTRte)
   Eltrombopag [cytosol] => Eltrombopag [extracellular space]

193. beta-glucuronidase reaction product export estradiol (ESTRADIOLte)
   Estradiol c [cytosol] => Estradiol c [extracellular space]

194. Transport of estradiol-17-glucuronide (ESTRADIOLup)
   17beta-estradiol 3-glucosiduronic acid [extracellular space] => 17beta-estradiol 3-glucosiduronic acid [cytosol]
   Genes: 765085.3.823_58.peg

195. beta-glucuronidase reaction product export estriol (ESTRIOLte)
   Estriol c [cytosol] => Estriol c [extracellular space]

196. beta-glucuronidase reaction product export estrone (ESTRONEt)
   Estrone cytosol [cytosol] => Estrone cytosol [extracellular space]

197. Transport of Estrone-3-glucuronide (ESTRONEup)
   estrone 3-glucosiduronic acid [extracellular space] => estrone 3-glucosiduronic acid [cytosol]
   Genes: 765085.3.823_58.peg

198. transport of D-Glucuronate Ezetimibe Glucuronide (EZTMB_GLCt)
   Ezetimibe Glucuronide [extracellular space] => Ezetimibe Glucuronide [cytosol]
   Genes: 765085.3.823_58.peg

199. beta-glucuronidase reaction product export Ezetimibe (EZTMBte)
   Ezetimibe [cytosol] => Ezetimibe [extracellular space]

200. iron (II) transport via ABC system (FE2abc)
   ATP [cytosol] + Fe2+ [extracellular space] + H2O [cytosol] => ADP [cytosol] + Fe2+ [cytosol] + H+ [cytosol] + phosphate [cytosol]
   Genes: HMPREF9583_RS11485

201. iron (III) transport via ABC system (FE3abc), EC 3.6.3.30
   ATP [cytosol] + Fe3+ [extracellular space] + H2O [cytosol] => ADP [cytosol] + Fe3+ [cytosol] + H+ [cytosol] + phosphate [cytosol]

202. iron (III) dicitrate transport via ABC system (FEDCabc)
   ATP [cytosol] + 2 Citrate [extracellular space] + Fe3+ [extracellular space] + H2O [cytosol] => ADP [cytosol] + 2 Citrate [cytosol] + Fe3+ [cytosol] + H+ [cytosol] + phosphate [cytosol]
   Genes: HMPREF9583_RS06740 or HMPREF9583_RS05615

203. formate transport via diffusion (FORt)
   Formate [extracellular space] <=> Formate [cytosol]

204. D-fructose transport via PEP:Pyr PTS (FRUpts)
   D-Fructose [extracellular space] + Phosphoenolpyruvate [cytosol] => D-Fructose 1-phosphate [cytosol] + Pyruvate [cytosol]
   Genes: HMPREF9583_RS08635 and HMPREF9583_RS09715 and HMPREF9583_RS08635 and unknown gene and (HMPREF9583_RS08635 or HMPREF9583_RS07350)

205. transport of D-Glucuronate fluvstatin-glucuronide (FVSGLUCt)
   fluvstatin-glucuronide [extracellular space] => fluvstatin-glucuronide [cytosol]
   Genes: 765085.3.823_58.peg

206. transport of D-Glucuronate des-isopropyl-dihydro-fluvastatin-tetranor-glucuronide (FVSTETGLUt)
   des-isopropyl-dihydro-fluvastatin-tetranor-glucuronide [extracellular space] => des-isopropyl-dihydro-fluvastatin-tetranor-glucuronide [cytosol]
   Genes: 765085.3.823_58.peg

207. beta-glucuronidase reaction product export des-isopropyl-dihydro-fluvastatin-tetranor (FVSTETte)
   des-isopropyl-dihydro-fluvastatin-tetranor [cytosol] => des-isopropyl-dihydro-fluvastatin-tetranor [extracellular space]

208. beta-glucuronidase reaction product export fluvastatin (FVSte)
   fluvastatin [cytosol] => fluvastatin [extracellular space]

209. Galactitol transport via PEP:Pyr PTS (GALTpts)
   galactitol [extracellular space] + Phosphoenolpyruvate [cytosol] => Galactitol 1-phosphate [cytosol] + Pyruvate [cytosol]
   Genes: HMPREF9583_RS09715 and unknown gene and (HMPREF9583_RS12475 or HMPREF9583_RS12480) and (HMPREF9583_RS09740 or HMPREF9583_RS09790) and HMPREF9583_RS09785

210. D-galactose transport via ABC system (GALabc), EC 3.6.3.17
   ATP [cytosol] + D-Galactose [extracellular space] + H2O [cytosol] => ADP [cytosol] + D-Galactose [cytosol] + H+ [cytosol] + phosphate [cytosol]

211. Galactose Transport (Uniport) (GALt1r)
   D-Galactose [extracellular space] <=> D-Galactose [cytosol]

212. D-Galactose Transport via Proton Symport (GALt2_2i)
   D-Galactose [extracellular space] + 2 H+ [extracellular space] => D-Galactose [cytosol] + 2 H+ [cytosol]
   Genes: HMPREF9583_RS02940

213. D-glucosamine transport via PEP:Pyr PTS (GAMpts)
   D-Glucosamine [extracellular space] + Phosphoenolpyruvate [cytosol] => D-Glucosamine 6-phosphate [cytosol] + Pyruvate [cytosol]
   Genes: HMPREF9583_RS09715 and unknown gene

214. Glycoaldehydye reversible transport (GCALDt)
   glycolaldehyde [extracellular space] <=> glycolaldehyde [cytosol]

215. transport of D-Glucuronate glucuronide-conjugate of 3-methoxy-acetaminophen (GLC3MEACPt)
   glucuronide-conjugate of 3-methoxy-acetaminophen [extracellular space] => glucuronide-conjugate of 3-methoxy-acetaminophen [cytosol]
   Genes: 765085.3.823_58.peg

216. glucuronate transport in via proton symport (GLCURt2r)
   D-glucuronate [extracellular space] + H+ [extracellular space] <=> D-glucuronate [cytosol] + H+ [cytosol]

217. D-glucose transport via PEP:Pyr PTS (GLCpts)
   D-glucose [extracellular space] + Phosphoenolpyruvate [cytosol] => D-Glucose 6-phosphate [cytosol] + Pyruvate [cytosol]
   Genes: (HMPREF9583_RS09465 and unknown genes and HMPREF9583_RS09465 and HMPREF9583_RS09715 and unknown gene)

218. D-glucose transport in via proton symport (GLCt2)
   D-glucose [extracellular space] + H+ [extracellular space] => D-glucose [cytosol] + H+ [cytosol]
   Genes: HMPREF9583_RS02940

219. transport of D-Glucuronate Galantamine Glucuronide (GLTMN_GLCt)
   Galantamine Glucuronide [extracellular space] => Galantamine Glucuronide [cytosol]
   Genes: 765085.3.823_58.peg

220. beta-glucuronidase reaction product export Galantamine (GLTMNte)
   Galantamine [cytosol] => Galantamine [extracellular space]

221. Glycyl-L-asparagine transport via ABC system (GLYASNabc)
   ATP [cytosol] + Glycyl-L-asparagine [extracellular space] + H2O [cytosol] => ADP [cytosol] + Glycyl-L-asparagine [cytosol] + H+ [cytosol] + phosphate [cytosol]
   Genes: HMPREF9583_RS01855 or (HMPREF9583_RS02640 or HMPREF9583_RS01850) or HMPREF9583_RS00315 or HMPREF9583_RS01835

222. Glycyl-L-aspartate transport via ABC system (GLYASPabc)
   ATP [cytosol] + Glycyl-L-aspartate [extracellular space] + H2O [cytosol] => ADP [cytosol] + Glycyl-L-aspartate [cytosol] + H+ [cytosol] + phosphate [cytosol]
   Genes: HMPREF9583_RS01855 or (HMPREF9583_RS02640 or HMPREF9583_RS01850) or HMPREF9583_RS00315 or HMPREF9583_RS01835

223. Glycine betaine transport via ABC system (GLYBabc)
   ATP [cytosol] + glycine betaine [extracellular space] + H2O [cytosol] => ADP [cytosol] + glycine betaine [cytosol] + H+ [cytosol] + phosphate [cytosol]
   Genes: (HMPREF9583_RS09955 or HMPREF9583_RS00395) or HMPREF9583_RS09940 or HMPREF9583_RS09945

224. sn-Glycerol 3-phosphate transport via ABC system (GLYC3Pabc), EC 3.6.3.20
   ATP [cytosol] + Glycerol 3-phosphate [extracellular space] + H2O [cytosol] => ADP [cytosol] + Glycerol 3-phosphate [cytosol] + H+ [cytosol] + phosphate [cytosol]
   Genes: HMPREF9583_RS09900

225. Gly-Cys ABC transporter (GLYCYSabc)
   ATP [cytosol] + Gly-Cys [extracellular space] + H2O [cytosol] => ADP [cytosol] + Gly-Cys [cytosol] + H+ [cytosol] + phosphate [cytosol]
   Genes: HMPREF9583_RS01855 or (HMPREF9583_RS01850 or HMPREF9583_RS02640) or HMPREF9583_RS00315 or HMPREF9583_RS01835

226. Glycerol Transport via Channel (GLYCt)
   Glycerol [cytosol] <=> Glycerol [extracellular space]
   Genes: HMPREF9583_RS07670

227. Glycyl-L-glutamine transport via ABC system (GLYGLNabc)
   ATP [cytosol] + Glycyl-L-glutamine [extracellular space] + H2O [cytosol] => ADP [cytosol] + Glycyl-L-glutamine [cytosol] + H+ [cytosol] + phosphate [cytosol]
   Genes: HMPREF9583_RS01855 or (HMPREF9583_RS02640 or HMPREF9583_RS01850) or HMPREF9583_RS00315 or HMPREF9583_RS01835

228. Glycyl-L-glutamate transport via ABC system (GLYGLUabc)
   ATP [cytosol] + Glycyl-L-glutamate [extracellular space] + H2O [cytosol] => ADP [cytosol] + Glycyl-L-glutamate [cytosol] + H+ [cytosol] + phosphate [cytosol]
   Genes: HMPREF9583_RS01855 or (HMPREF9583_RS01850 or HMPREF9583_RS02640) or HMPREF9583_RS00315 or HMPREF9583_RS01835

229. Transport of Glycylleucine by the Apical Pept1 Amino Acid Transporters (GLYLEUPEPT1tc)
   Glycylleucine [extracellular space] + H+ [extracellular space] => Glycylleucine [cytosol] + H+ [cytosol]
   Genes: HMPREF9583_RS01855 or (HMPREF9583_RS02640 or HMPREF9583_RS01850) or HMPREF9583_RS00315 or HMPREF9583_RS01835

230. Glycyl-L-methionine transport via ABC system (GLYMETabc)
   ATP [cytosol] + Glycyl-L-methionine [extracellular space] + H2O [cytosol] => ADP [cytosol] + Glycyl-L-methionine [cytosol] + H+ [cytosol] + phosphate [cytosol]
   Genes: HMPREF9583_RS01855 or (HMPREF9583_RS01850 or HMPREF9583_RS02640) or HMPREF9583_RS00315 or HMPREF9583_RS01835

231. Glycyl-L-phenylalanine transport via ABC system (GLYPHEabc)
   ATP [cytosol] + Glycylphenylalanine [extracellular space] + H2O [cytosol] => ADP [cytosol] + Glycylphenylalanine [cytosol] + H+ [cytosol] + phosphate [cytosol]
   Genes: HMPREF9583_RS01855 or (HMPREF9583_RS01850 or HMPREF9583_RS02640) or HMPREF9583_RS00315 or HMPREF9583_RS01835

232. Glycyl-L-proline transport via ABC system (GLYPROabc)
   ATP [cytosol] + Glycylproline [extracellular space] + H2O [cytosol] => ADP [cytosol] + Glycylproline [cytosol] + H+ [cytosol] + phosphate [cytosol]
   Genes: HMPREF9583_RS01855 or (HMPREF9583_RS02640 or HMPREF9583_RS01850) or HMPREF9583_RS00315 or HMPREF9583_RS01835

233. Glycyl-L-tyrosine transport via ABC system (GLYTYRabc)
   ATP [cytosol] + Glycyl-L-tyrosine [extracellular space] + H2O [cytosol] => ADP [cytosol] + Glycyl-L-tyrosine [cytosol] + H+ [cytosol] + phosphate [cytosol]
   Genes: HMPREF9583_RS01855 or (HMPREF9583_RS01850 or HMPREF9583_RS02640) or HMPREF9583_RS00315 or HMPREF9583_RS01835

234. Glycine Reversible Transport via Proton Symport (GLYt2r)
   Glycine [extracellular space] + H+ [extracellular space] <=> Glycine [cytosol] + H+ [cytosol]
   Genes: 765085.3.1189_7.peg or 765085.3.2271_7.peg or 765085.3.871_7.peg or 765085.3.872_7.peg

235. transport of D-Glucuronate Gemfibrozil 1-O-Beta-Glucuronide (GMFL_GLCt)
   Gemfibrozil 1-O-Beta-Glucuronide [extracellular space] => Gemfibrozil 1-O-Beta-Glucuronide [cytosol]
   Genes: 765085.3.823_58.peg

236. transport of D-Glucuronate M3 Glucuronide (GMFL_MIII_GLCt)
   M3 Glucuronide [extracellular space] => M3 Glucuronide [cytosol]
   Genes: 765085.3.823_58.peg

237. beta-glucuronidase reaction product export Gemfibrozil M3 (Benzoic Acid Metabolite) (GMFL_MIIIte)
   Gemfibrozil M3 (Benzoic Acid Metabolite) [cytosol] => Gemfibrozil M3 (Benzoic Acid Metabolite) [extracellular space]

238. transport of D-Glucuronate M2 Glucuronide (GMFL_MII_GLCt)
   M2 Glucuronide [extracellular space] => M2 Glucuronide [cytosol]
   Genes: 765085.3.823_58.peg

239. beta-glucuronidase reaction product export Gemfibrozil M2 (Benzyl Alcohol Metabolite) (GMFL_MIIte)
   Gemfibrozil M2 (Benzyl Alcohol Metabolite) [cytosol] => Gemfibrozil M2 (Benzyl Alcohol Metabolite) [extracellular space]

240. transport of D-Glucuronate M1 Glucuronide (GMFL_MI_GLCt)
   M1 Glucuronide [extracellular space] => M1 Glucuronide [cytosol]
   Genes: 765085.3.823_58.peg

241. beta-glucuronidase reaction product export Gemfibrozil M1 (4-Ring Hydroxylated Metabolite) (GMFL_MIte)
   Gemfibrozil M1 (4-Ring Hydroxylated Metabolite) [cytosol] => Gemfibrozil M1 (4-Ring Hydroxylated Metabolite) [extracellular space]

242. beta-glucuronidase reaction product export Gemfibrozil (GMFLte)
   Gemfibrozil [cytosol] => Gemfibrozil [extracellular space]

243. transport of D-Glucuronate glucuronide-thiomethyl-acetaminophen conjugate (GTACMPt)
   glucuronide-thiomethyl-acetaminophen conjugate [extracellular space] => glucuronide-thiomethyl-acetaminophen conjugate [cytosol]
   Genes: 765085.3.823_58.peg

244. H2O Transport via Diffusion (H2Ot)
   H2O [extracellular space] <=> H2O [cytosol]

245. Heme transport via ABC system (HEMEti), EC 3.6.3.41
   ATP [cytosol] + H2O [cytosol] + Protoheme [extracellular space] => ADP [cytosol] + H+ [cytosol] + Protoheme [cytosol] + phosphate [cytosol]

246. Mercury (Hg+2) ABC transporter (HG2abc)
   ATP [cytosol] + H2O [cytosol] + Hg2+ [cytosol] => ADP [cytosol] + H+ [cytosol] + Hg2+ [extracellular space] + phosphate [cytosol]
   Genes: HMPREF9583_RS07395 or HMPREF9583_RS05445

247. Hydroxymethylpyrimidine transport via ABC (HMPyrABC)
   4-Amino-5-hydroxymethyl-2-methylpyrimidine [extracellular space] + ATP [cytosol] + H2O [cytosol] => 4-Amino-5-hydroxymethyl-2-methylpyrimidine [cytosol] + ADP [cytosol] + H+ [cytosol] + phosphate [cytosol]
   Genes: 765085.3.597_29_28.peg or 765085.3.597_29_28.peg

248. transport of D-Glucuronate Hesperetin 3 7-Diglucuronide (HST_37_DIGLCt)
   Hesperetin 3,7-Diglucuronide [extracellular space] => Hesperetin 3,7-Diglucuronide [cytosol]
   Genes: 765085.3.823_58.peg

249. transport of D-Glucuronate Hesperetin 3-O-Glucuronide 7-Sulfate (HST_3GLC_7St)
   Hesperetin 3-O-Glucuronide 7-Sulfate [extracellular space] => Hesperetin 3-O-Glucuronide 7-Sulfate [cytosol]
   Genes: 765085.3.823_58.peg

250. beta-glucuronidase reaction product export Hesperetin 3-O-Sulfate (HST_3_Ste)
   Hesperetin 3-O-Sulfate [cytosol] => Hesperetin 3-O-Sulfate [extracellular space]

251. transport of D-Glucuronate Hesperetin 7-O-Glucuronide 3-Sulfate (HST_7GLC_3St)
   Hesperetin 7-O-Glucuronide 3-Sulfate [extracellular space] => Hesperetin 7-O-Glucuronide 3-Sulfate [cytosol]
   Genes: 765085.3.823_58.peg

252. beta-glucuronidase reaction product export Hesperetin 7-O-Sulfate (HST_7_Ste)
   Hesperetin 7-O-Sulfate [cytosol] => Hesperetin 7-O-Sulfate [extracellular space]

253. beta-glucuronidase reaction product export Hesperetin (HSTte)
   Hesperetin [cytosol] => Hesperetin [extracellular space]

254. Hypoxanthine Transport (HYXNt)
   Hypoxanthine [extracellular space] <=> Hypoxanthine [cytosol]
   Genes: HMPREF9583_RS10305

255. transport of D-Glucuronate ibuprofen acyl glucuronide (IBUPGLUCt)
   ibuprofen acyl glucuronide [extracellular space] => ibuprofen acyl glucuronide [cytosol]
   Genes: 765085.3.823_58.peg

256. beta-glucuronidase reaction product export ibuprofen-S (IBUP_Ste)
   ibuprofen-S [cytosol] => ibuprofen-S [extracellular space]

257. L-isoleucine reversible transport via proton symport (ILEt2r)
   H+ [extracellular space] + L-isoleucine [extracellular space] <=> H+ [cytosol] + L-isoleucine [cytosol]
   Genes: HMPREF9583_RS01260

258. Transport of L-Isoleucine  via Sodium Symport (ILEt4)
   L-isoleucine [extracellular space] + Sodium [extracellular space] => L-isoleucine [cytosol] + Sodium [cytosol]
   Genes: 765085.3.2231_27.peg

259. transport of D-Glucuronate Indomethacin Glucuronide (IMN_GLCt)
   Indomethacin Glucuronide [extracellular space] => Indomethacin Glucuronide [cytosol]
   Genes: 765085.3.823_58.peg

260. beta-glucuronidase reaction product export Indomethacin (IMNte)
   Indomethacin [cytosol] => Indomethacin [extracellular space]

261. Indole transport via proton symport, reversible (INDOLEt2r)
   H+ [extracellular space] + Indole [extracellular space] <=> H+ [cytosol] + Indole [cytosol]

262. Transport of Inositol via Proton Symport (INSTt2r), EC 2.6.1.42
   H+ [extracellular space] + myo-inositol [extracellular space] <=> H+ [cytosol] + myo-inositol [cytosol]
   Genes: HMPREF9583_RS10235

263. transport of D-Glucuronate Indanyl Glucuronide M1 (INV_M1t)
   Indanyl Glucuronide M1 [extracellular space] => Indanyl Glucuronide M1 [cytosol]
   Genes: 765085.3.823_58.peg

264. beta-glucuronidase reaction product export Indinavir (INVte)
   Indinavir [cytosol] => Indinavir [extracellular space]

265. transport of D-Glucuronate Isosorbide 5-Mononitrate 2-Beta-D-Glucuronide (ISOSORBIDE_5MN_GLCt)
   Isosorbide 5-Mononitrate 2-Beta-D-Glucuronide [extracellular space] => Isosorbide 5-Mononitrate 2-Beta-D-Glucuronide [cytosol]
   Genes: 765085.3.823_58.peg

266. beta-glucuronidase reaction product export Isosorbide 5-Mononitrate (ISOSORBIDE_5MNte)
   Isosorbide 5-Mononitrate [cytosol] => Isosorbide 5-Mononitrate [extracellular space]

267. transport of D-Glucuronate Ketoprofen Glucuronide (KPROFEN_GLCt)
   Ketoprofen Glucuronide [extracellular space] => Ketoprofen Glucuronide [cytosol]
   Genes: 765085.3.823_58.peg

268. beta-glucuronidase reaction product export Ketoprofen (2-(3-Benzoylphenyl)Propionic Acid) (KPROFENte)
   Ketoprofen (2-(3-Benzoylphenyl)Propionic Acid) [cytosol] => Ketoprofen (2-(3-Benzoylphenyl)Propionic Acid) [extracellular space]

269. Lactulose transport via proton symport (LACTLt)
   H+ [extracellular space] + Lactulose [extracellular space] <=> H+ [cytosol] + Lactulose [cytosol]

270. L-leucine reversible transport via proton symport (LEUt2r)
   H+ [extracellular space] + L-leucine [extracellular space] <=> H+ [cytosol] + L-leucine [cytosol]
   Genes: HMPREF9583_RS01260

271. Transport of L-Leucine via Sodium Symport (LEUt4)
   L-leucine [extracellular space] + Sodium [extracellular space] => L-leucine [cytosol] + Sodium [cytosol]
   Genes: 765085.3.2231_27.peg

272. beta-glucuronidase reaction product export Losartan-E3174/ losartan-M6 (LST4EXPte)
   Losartan-E3174/ losartan-M6 [cytosol] => Losartan-E3174/ losartan-M6 [extracellular space]

273. transport of D-Glucuronate Losartan-N1-glucuronide (LSTN1GLUCt)
   Losartan-N1-glucuronide [extracellular space] => Losartan-N1-glucuronide [cytosol]
   Genes: 765085.3.823_58.peg

274. transport of D-Glucuronate Losartan-M4 (glucuronide derivative) (LSTNM4t)
   Losartan-M4 (glucuronide derivative) [extracellular space] => Losartan-M4 (glucuronide derivative) [cytosol]
   Genes: 765085.3.823_58.peg

275. transport of D-Glucuronate Losartan-N2-glucuronide / Losartan-M7 (LSTNM7t)
   Losartan-N2-glucuronide / Losartan-M7 [extracellular space] => Losartan-N2-glucuronide / Losartan-M7 [cytosol]
   Genes: 765085.3.823_58.peg

276. beta-glucuronidase reaction product export Losartan (LSTNte)
   Losartan [cytosol] => Losartan [extracellular space]

277. L-Lactate Reversible Transport via Proton Symport (L_LACt2r)
   H+ [extracellular space] + L-lactate [extracellular space] <=> H+ [cytosol] + L-lactate [cytosol]
   Genes: HMPREF9583_RS08860

278. maltohexaose transport via ABC system (MALTHXabc)
   ATP [cytosol] + H2O [cytosol] + Maltohexaose [extracellular space] => ADP [cytosol] + H+ [cytosol] + Maltohexaose [cytosol] + phosphate [cytosol]
   Genes: (HMPREF9583_RS00750 or HMPREF9583_RS06215) or (HMPREF9583_RS09925 or HMPREF9583_RS06205 or HMPREF9583_RS06210 or HMPREF9583_RS00755) or (HMPREF9583_RS00745 or HMPREF9583_RS06220)

279. Maltotriose transport via ABC system (MALTTRabc), EC 3.6.3
   ATP [cytosol] + H2O [cytosol] + maltotriose [extracellular space] => ADP [cytosol] + H+ [cytosol] + maltotriose [cytosol] + phosphate [cytosol]
   Genes: (HMPREF9583_RS06205 or HMPREF9583_RS09925 or HMPREF9583_RS06210 or HMPREF9583_RS00755) and (HMPREF9583_RS06215 or HMPREF9583_RS00750) and (HMPREF9583_RS06220 or HMPREF9583_RS00745) and unknown gene

280. maltose transport via ABC system (MALTabc), EC 3.6.3.19
   ATP [cytosol] + H2O [cytosol] + Maltose [extracellular space] => ADP [cytosol] + H+ [cytosol] + Maltose [cytosol] + phosphate [cytosol]
   Genes: (HMPREF9583_RS09925 or HMPREF9583_RS06205 or HMPREF9583_RS00755 or HMPREF9583_RS06210) and (HMPREF9583_RS06215 or HMPREF9583_RS00750) and (HMPREF9583_RS00745 or HMPREF9583_RS06220)

281. maltose transport via PEP:Pyr PTS (MALTpts)
   Maltose [extracellular space] + Phosphoenolpyruvate [cytosol] => Maltose 6-phosphate [cytosol] + Pyruvate [cytosol]
   Genes: HMPREF9583_RS09715 and unknown genes

282. mannotriose transport via ABC transporter (MANTRabc)
   ATP [cytosol] + H2O [cytosol] + mannotriose (beta-1,4) [extracellular space] => ADP [cytosol] + H+ [cytosol] + mannotriose (beta-1,4) [cytosol] + phosphate [cytosol]

283. mannose transport via ABC transporter (MANabc)
   ATP [cytosol] + H2O [cytosol] + D-Mannose [extracellular space] => ADP [cytosol] + H+ [cytosol] + D-Mannose [cytosol] + phosphate [cytosol]

284. D-mannose transport via PEP:Pyr PTS (MANpts)
   D-Mannose [extracellular space] + Phosphoenolpyruvate [cytosol] => D-Mannose 6-phosphate [cytosol] + Pyruvate [cytosol]
   Genes: unknown gene and HMPREF9583_RS07355 and HMPREF9583_RS09715 and HMPREF9583_RS07355 and HMPREF9583_RS07355

285. transport of D-Glucuronate Midazolam-glucuronide (MDZGLCt)
   Midazolam-Glucuronide [extracellular space] => Midazolam-Glucuronide [cytosol]
   Genes: 765085.3.823_58.peg

286. transport of D-Glucuronate Midazolam Glucuronide (MDZ_GLCt)
   Midazolam Glucuronide [extracellular space] => Midazolam Glucuronide [cytosol]
   Genes: 765085.3.823_58.peg

287. beta-glucuronidase reaction product export Midazolam (MDZte)
   Midazolam [cytosol] => Midazolam [extracellular space]

288. L-methionyl-L-alanine transport via ABC system (METALAabc)
   ATP [cytosol] + H2O [cytosol] + L-methionyl-L-alanine [extracellular space] => ADP [cytosol] + H+ [cytosol] + L-methionyl-L-alanine [cytosol] + phosphate [cytosol]
   Genes: HMPREF9583_RS01855 or (HMPREF9583_RS01850 or HMPREF9583_RS02640) or HMPREF9583_RS00315 or HMPREF9583_RS01835

289. D-methionine transport via ABC system (METDabc)
   ATP [cytosol] + H2O [cytosol] + D-Methionine [extracellular space] => ADP [cytosol] + H+ [cytosol] + D-Methionine [cytosol] + phosphate [cytosol]
   Genes: (WP_002515988.1 or HMPREF9583_RS06845) and unknown gene and HMPREF9583_RS06835

290. L-methionine S-oxide transport via ABC system (METSOX1abc)
   ATP [cytosol] + H2O [cytosol] + L-Methionine Sulfoxide [extracellular space] => ADP [cytosol] + H+ [cytosol] + L-Methionine Sulfoxide [cytosol] + phosphate [cytosol]
   Genes: unknown gene and HMPREF9583_RS06835 and (HMPREF9583_RS06845 or WP_002515988.1)

291. L-methionine R-oxide transport via ABC system (METSOX2abc)
   ATP [cytosol] + H2O [cytosol] + L-methionine-R-sulfoxide [extracellular space] => ADP [cytosol] + H+ [cytosol] + L-methionine-R-sulfoxide [cytosol] + phosphate [cytosol]
   Genes: unknown gene and HMPREF9583_RS06835 and (HMPREF9583_RS06845 or WP_002515988.1)

292. L-methionine transport via ABC system (METabc)
   ATP [cytosol] + H2O [cytosol] + L-methionine [extracellular space] => ADP [cytosol] + H+ [cytosol] + L-methionine [cytosol] + phosphate [cytosol]
   Genes: 765085.3.1038_25.peg or 765085.3.1039_23.peg or 765085.3.1040_24.peg

293. transport of D-Glucuronate Misonidazole Glucuronide (MISO_GLCt)
   Misonidazole Glucuronide [extracellular space] => Misonidazole Glucuronide [cytosol]
   Genes: 765085.3.823_58.peg

294. beta-glucuronidase reaction product export Misonidazole (MISOte)
   Misonidazole [cytosol] => Misonidazole [extracellular space]

295. Menaquinone Secretion/ Uptake (Menaquinone 8) (MK8t)
   Menaquinone 8 [cytosol] <=> Menaquinone 8 [extracellular space]

296. mannitol transport via PEP:Pyr PTS (MNLpts)
   D-Mannitol [extracellular space] + Phosphoenolpyruvate [cytosol] => D-Mannitol 1-phosphate [cytosol] + Pyruvate [cytosol]
   Genes: (HMPREF9583_RS04405 or HMPREF9583_RS04400) and HMPREF9583_RS09715 and unknown gene and (HMPREF9583_RS04400 or HMPREF9583_RS04405) and unknown gene

297. manganese transport in via proton symport (MNt2)
   H+ [extracellular space] + Mn2+ [extracellular space] => H+ [cytosol] + Mn2+ [cytosol]
   Genes: HMPREF9583_RS01280

298. transport of D-Glucuronate Morphine 3-Glucuronide (MRPHN_3GLCt)
   Morphine 3-Glucuronide [extracellular space] => Morphine 3-Glucuronide [cytosol]
   Genes: 765085.3.823_58.peg

299. transport of D-Glucuronate Morphine 6-Glucuronide (MRPHN_6GLCt)
   Morphine 6-Glucuronide [extracellular space] => Morphine 6-Glucuronide [cytosol]
   Genes: 765085.3.823_58.peg

300. beta-glucuronidase reaction product export Morphine (MRPHNte)
   Morphine [cytosol] => Morphine [extracellular space]

301. transport of D-Glucuronate Metronidazole Beta-D-Glucuronide (MTZ_GLCt)
   Metronidazole Beta-D-Glucuronide [extracellular space] => Metronidazole Beta-D-Glucuronide [cytosol]
   Genes: 765085.3.823_58.peg

302. beta-glucuronidase reaction product export Metronidazole (MTZte)
   Metronidazole [cytosol] => Metronidazole [extracellular space]